Lactobacillus pentosus DSM 20314 (Tjmoutinho/Lactobacillus): Geraniol degradation
Organism: Lactiplantibacillus pentosus DSM 20314
4 reactions and 2 genes.
The model file names no subsystems; reactions are grouped by the subsystem or pathway that their identifiers have in BiGG, VMH, KEGG or MetaCyc, so a group may be only a fragment of its pathway.

- H2O + NAD + Geranial ⇌ NADH + 2 H+ + Geranic acid in the cytosol. rxn07875 (EC 1.2.1.-, 1.2.1.86), encoded by 1423791_._3_._peg_._3595.
- 3-Hydroxy-3-(4-methylpent-3-en-1-yl)glutaryl-CoA ⇌ Acetate + 7-Methyl-3-oxo-6-octenoyl-CoA in the cytosol. 3-hydroxy-3-(4-methylpent-3-en-1-yl)glutaryl-CoA acetate-lyase (7-methyl-3-oxooct-6-enoyl-CoA-forming) (EC 4.1.3.26, 4.1.3.4), encoded by 1423791_._3_._peg_._1231.
- H2O + NAD + (R)-(+)-Citronellal ⇌ NADH + 2 H+ + Citronellate in the cytosol. rxn07876 (EC 1.2.1.-), encoded by 1423791_._3_._peg_._3595.
- H2O + NAD + (S)-(-)-Citronellal ⇌ NADH + 2 H+ + Citronellate in the cytosol. rxn07885 (EC 1.2.1.-), encoded by 1423791_._3_._peg_._3595.